Selenocompound metabolism in Escherichia coli O55:H7 str. RM12579
Subsystem of Path2Models BMID000000142250, a genome-scale metabolic model of Escherichia coli O55:H7 str. RM12579. It holds 13 reactions and 17 genes.
The model assigns no subsystems; reactions are grouped by the KEGG pathway of their KEGG reaction, so a group may be only a fragment of its pathway. Arrows are two-way because the pipeline did not curate directions.

1. Hydrogen selenide:NADP+ oxidoreductase (MNXR15372_i), EC 1.8.1.2, 1.8.1.9
   2 H(+) + 3 H2O + 3 NADP(+) + hydrogen selenide <=> 5 H(+) + selenous acid + 3 NADPH  (intracellular)
   Genes: ECO55CA74_05475
   KEGG R03596

2. selenite:reduced acceptor oxidoreductase (MNXR57135_i), EC 1.97.1.9
   selenic acid + AH2 <=> selenous acid + H2O + an oxidized electron acceptor  (intracellular)
   Genes: ECO55CA74_09725 or ECO55CA74_09730 or ECO55CA74_16835 or ECO55CA74_16845 or ECO55CA74_16850
   KEGG R07229

3. L-selenocysteine selenide-lyase (L-alanine-forming) (MNXR57189_i), EC 4.4.1.16
   H(+) + L-alanine zwitterion + an oxidized electron acceptor + hydrogen selenide <=> AH2 + L-selenocysteine zwitterion  (intracellular)
   Genes: ECO55CA74_10195
   KEGG R03599

4. O-phosphorylhomoserine:selenocysteine Se-(3-amino-3-carboxypropyl)transferase (MNXR15849_i), EC 2.5.1.-, 2.5.1.48
   H(+) + O-phosphonato-L-homoserine(2-) + L-selenocysteine zwitterion <=> H(+) + L-selenocystathionine + phosphate  (intracellular)
   Genes: ECO55CA74_22780
   KEGG R04944

5. O4-succinyl-L-homoserine:L-selenocysteine Se-(3-amino-3-carboxypropyl)transferase (MNXR11613_i), EC 2.5.1.48
   H(+) + L-selenocystathionine + succinate(2-) <=> L-selenocysteine zwitterion + O-succinyl-L-homoserinate(1-)  (intracellular)
   Genes: ECO55CA74_22780
   KEGG R04946

6. Selenocystathionine L-homocysteine-lyase (deaminating) (MNXR15847_i), EC 4.4.1.8
   2 H(+) + NH4(+) + pyruvate + selenohomocysteine <=> 2 H(+) + L-selenocystathionine + H2O  (intracellular)
   Genes: ECO55CA74_09905 or ECO55CA74_17785
   KEGG R04941

7. ATP:selenide, water phosphotransferase (MNXR4805_i), EC 2.7.9.3
   H2O + ATP + hydrogen selenide <=> H(+) + selenophosphate + AMP + phosphate  (intracellular)
   Genes: ECO55CA74_10620
   KEGG R03595

8. selenophosphate:L-seryl-tRNASec selenium transferase (MNXR55909_i), EC 2.9.1.1
   H(+) + phosphate + L-selenocysteinyl-tRNA(Sec) <=> selenophosphate + L-seryl-tRNA(Sec)  (intracellular)
   Genes: ECO55CA74_20725
   KEGG R08219

9. ATP:selenate adenylyltransferase (MNXR55908_i), EC 2.7.7.4
   2 H(+) + selenic acid + ATP <=> 2 H(+) + diphosphate(3-) + adenosine 5'-phosphoselenate  (intracellular)
   Genes: ECO55CA74_16185 or ECO55CA74_16190
   KEGG R04929

10. Selenomethionine:tRNAMet ligase (AMP-forming) (MNXR59708_i), EC 6.1.1.10
   diphosphate(3-) + AMP + Sem-tRNA(Met) <=> L-selenomethionine + ATP + tRNA(Met)  (intracellular)
   Genes: ECO55CA74_12765
   KEGG R04773

11. 5-methyltetrahydropteroyltri-L-glutamate:L-selenohomocysteine Se-methyltransferase (MNXR61122_i), EC 2.1.1.13, 2.1.1.14
   5 H(+) + L-selenomethionine + tetrahydropteroyltri-L-glutamate(4-) <=> 5 H(+) + selenohomocysteine + 5-methyltetrahydropteroyltri-L-glutamate(4-)  (intracellular)
   Genes: ECO55CA74_22190 or ECO55CA74_23135
   KEGG R09365

12. Se-methyl-L-selenocysteine methaneselenol-lyase (deaminating; pyruvate-forming) (MNXR61123_i), EC 4.4.1.16
   H2O + Se-methyl-L-selenocysteine zwitterion <=> NH4(+) + pyruvate + methylselenol  (intracellular)
   Genes: ECO55CA74_10195
   KEGG R09366

13. methaneselenol:NADP+ oxidoreductase (MNXR61128_i), EC 1.8.1.9
   2 H2O + 2 NADP(+) + methylselenol <=> 2 H(+) + Methylselenic acid + 2 NADPH  (intracellular)
   Genes: ECO55CA74_05475
   KEGG R09372